A KEGG organism pathway
Organism: Escherichia coli O157:H7 Xuzhou21 (EHEC) (Prokaryotes > Bacteria > Enterobacteria > Escherichia)
Genes are placed on KEGG's reference pathway by orthology. The organism may not use every step.

Reaction sequence 1
(1) Malonyl-[acyl-carrier protein] => Malonyl-[acp] methyl ester. S-Adenosyl-L-methionine + Malonyl-[acyl-carrier protein] <=> S-Adenosyl-L-homocysteine + Malonyl-[acp] methyl ester (R09543, EC 2.1.1.197). Catalysed by malonyl-CoA O-methyltransferase: CDCO157_0833.
(2) Malonyl-[acp] methyl ester => 3-Ketoglutaryl-[acp] methyl ester. Malonyl-[acp] methyl ester + Malonyl-[acyl-carrier protein] <=> 3-Ketoglutaryl-[acp] methyl ester + CO2 + Acyl-carrier protein (R10115, EC 2.3.1.179, 2.3.1.41). Catalysed by 3-oxoacyl-[acyl-carrier-protein] synthase I: CDCO157_2972, CDCO157_4075; 3-oxoacyl-[acyl-carrier-protein] synthase II: CDCO157_1408, CDCO157_4078.
(3) 3-Ketoglutaryl-[acp] methyl ester => 3-Hydroxyglutaryl-[acp] methyl ester. 3-Ketoglutaryl-[acp] methyl ester + NADPH + H+ <=> 3-Hydroxyglutaryl-[acp] methyl ester + NADP+ (R10116, EC 1.1.1.100). Catalysed by 3-oxoacyl-[acyl-carrier protein] reductase: fabG (CDCO157_1406), fabG (CDCO157_4077).
(4) 3-Hydroxyglutaryl-[acp] methyl ester => Enoylglutaryl-[acp] methyl ester. 3-Hydroxyglutaryl-[acp] methyl ester <=> Enoylglutaryl-[acp] methyl ester + H2O (R10117, EC 4.2.1.59). Catalysed by 3-hydroxyacyl-[acyl-carrier-protein] dehydratase: fabZ (CDCO157_0180).
(5) Enoylglutaryl-[acp] methyl ester => Glutaryl-[acp] methyl ester. Enoylglutaryl-[acp] methyl ester + NADPH + H+ <=> Glutaryl-[acp] methyl ester + NADP+ (R10118, EC 1.3.1.10). Catalysed by enoyl-[acyl-carrier protein] reductase I: CDCO157_1781.
(6) Glutaryl-[acp] methyl ester => 3-Ketopimeloyl-[acp] methyl ester. Glutaryl-[acp] methyl ester + Malonyl-[acyl-carrier protein] <=> 3-Ketopimeloyl-[acp] methyl ester + CO2 + Acyl-carrier protein (R10119, EC 2.3.1.179, 2.3.1.41). Catalysed by 3-oxoacyl-[acyl-carrier-protein] synthase I: CDCO157_2972, CDCO157_4075; 3-oxoacyl-[acyl-carrier-protein] synthase II: CDCO157_1408, CDCO157_4078.
(7) 3-Ketopimeloyl-[acp] methyl ester => 3-Hydroxypimeloyl-[acp] methyl ester. 3-Ketopimeloyl-[acp] methyl ester + NADPH + H+ <=> 3-Hydroxypimeloyl-[acp] methyl ester + NADP+ (R10120, EC 1.1.1.100). Catalysed by 3-oxoacyl-[acyl-carrier protein] reductase: fabG.
(8) 3-Hydroxypimeloyl-[acp] methyl ester => Enoylpimeloyl-[acp] methyl ester. 3-Hydroxypimeloyl-[acp] methyl ester <=> Enoylpimeloyl-[acp] methyl ester + H2O (R10121, EC 4.2.1.59). Catalysed by 3-hydroxyacyl-[acyl-carrier-protein] dehydratase: fabZ.
(9) Enoylpimeloyl-[acp] methyl ester => Pimeloyl-[acyl-carrier protein] methyl ester. Enoylpimeloyl-[acp] methyl ester + NADPH + H+ <=> Pimeloyl-[acyl-carrier protein] methyl ester + NADP+ (R10122, EC 1.3.1.10). Catalysed by enoyl-[acyl-carrier protein] reductase I: CDCO157_1781.
(10) Pimeloyl-[acyl-carrier protein] methyl ester => Pimeloyl-[acyl-carrier protein]. Pimeloyl-[acyl-carrier protein] methyl ester + H2O <=> Pimeloyl-[acyl-carrier protein] + Methanol (R09725, EC 3.1.1.85). Catalysed by pimeloyl-[acyl-carrier protein] methyl ester esterase: CDCO157_3995.

Reaction sequence 2
(1) Pimeloyl-[acyl-carrier protein] => 8-Amino-7-oxononanoate. Pimeloyl-[acyl-carrier protein] + L-Alanine <=> 8-Amino-7-oxononanoate + Acyl-carrier protein + CO2 (R10124, EC 2.3.1.47). Catalysed by 8-amino-7-oxononanoate synthase: CDCO157_0832.
(2) New starting compound: Pimeloyl-CoA => 8-Amino-7-oxononanoate. Pimeloyl-CoA + L-Alanine <=> 8-Amino-7-oxononanoate + CoA + CO2 (R03210, EC 2.3.1.47). Catalysed by 8-amino-7-oxononanoate synthase: CDCO157_0832.
(3) 8-Amino-7-oxononanoate => 7,8-Diaminononanoate. S-Adenosyl-L-methionine + 8-Amino-7-oxononanoate <=> S-Adenosyl-4-methylthio-2-oxobutanoate + 7,8-Diaminononanoate (R03231, EC 2.6.1.62). Catalysed by adenosylmethionine---8-amino-7-oxononanoate aminotransferase: CDCO157_0830.
(4) 7,8-Diaminononanoate => Dethiobiotin. ATP + 7,8-Diaminononanoate + CO2 <=> ADP + Orthophosphate + Dethiobiotin (R03182, EC 6.3.3.3). Catalysed by dethiobiotin synthetase: bioD (CDCO157_0834), bioD (CDCO157_2136).
(5) Dethiobiotin => Biotin. Dethiobiotin + Sulfur donor + 2 S-Adenosyl-L-methionine + 2 e- + 2 H+ <=> Biotin + 2 L-Methionine + 2 5'-Deoxyadenosine (R01078, EC 2.8.1.6). Catalysed by biotin synthase: CDCO157_0831.

Further reactions
- 8-Amino-7-(carboxyamino)nonanoate => Dethiobiotin. 8-Amino-7-(carboxyamino)nonanoate + ATP <=> Dethiobiotin + ADP + Orthophosphate (R12934, EC 6.3.3.3). Catalysed by dethiobiotin synthetase: bioD.
- Biotin => Biotinyl-5'-AMP. ATP + Biotin <=> Diphosphate + Biotinyl-5'-AMP (R01074, EC 6.3.4.15). Catalysed by BirA family transcriptional regulator, biotin operon repressor / biotin---[acetyl-CoA-carboxylase] ligase: birA (CDCO157_4640).
- Biotinyl-5'-AMP => Holo-[carboxylase]. Biotinyl-5'-AMP + Apo-[carboxylase] <=> AMP + Holo-[carboxylase] (R05145, EC 6.3.4.15). Catalysed by BirA family transcriptional regulator, biotin operon repressor / biotin---[acetyl-CoA-carboxylase] ligase: birA.
- Biotin sulfoxide => Biotin. Biotin sulfoxide + NADPH + H+ <=> Biotin + NADP+ + H2O (R10127, EC 1.-.-.-). Catalysed by biotin/methionine sulfoxide reductase: CDCO157_4172.

The pathway described above: Biotin metabolism - Escherichia coli O157:H7 Xuzhou21 (EHEC)
KEGG pathway elx00780
Class: Metabolism > Metabolism of cofactors and vitamins

Modules complete in this genome
- Biotin biosynthesis, pimeloyl-ACP/CoA => biotin (M00123)
- Pimeloyl-ACP biosynthesis, BioC-BioH pathway, malonyl-ACP => pimeloyl-ACP (M00572)
